AGORA2 Lactobacillus paracasei LC2W: Beta-alanine metabolism
Organism: Lactobacillus paracasei LC2W
8 reactions and 14 genes.
Reactions are grouped by the subsystem they have in other AGORA2 strains.

reaction | equation | compartment | EC | gene rule | PMID
2,2-iminodipropanoate:NAD+ oxidoreductase (L-alanine-forming) | Alanopine + H2O + NAD+ <=> L-alanine + H+ + NADH + Pyruvate | cytoplasm | - | WP_003563579.1 | -
N-(D-1-carboxyethyl)-beta-alanine:NAD+ oxidoreductase(beta-alanine-forming) | beta-Alanopine + H2O + NAD+ <=> beta-alanine + H+ + NADH + Pyruvate | cytoplasm | - | WP_003579093.1 or LC2W_RS07575 | -
beta-Alanyl-N(pai)-methyl-L-histidine hydrolase | Anserine + H2O <=> 3-Methylhistidine + beta-alanine | cytoplasm | - | LC2W_RS04300 | -
N-Acetyl-beta-alanine amidohydrolase | H2O + N-Acetyl-beta-alanine <=> Acetate + beta-alanine | cytoplasm | - | LC2W_RS09615 or WP_003575514.1 or LC2W_RS01440 or WP_003573361.1 | -
Aminobutyraldehyde Dehydrogenase | 4-Aminobutanal + H2O + NAD+ => 4-Aminobutanoate + 2 H+ + NADH | cytoplasm | 1.2.1.-, 1.2.1.19, 1.2.1.3 | WP_012491957.1 or LC2W_RS00525 or WP_012490804.1 or LC2W_RS12390 | -
4-Aminobutyraldehyde:nad[c]+ oxidoreductase | 4-Aminobutanal + H2O + NADP+ <=> 4-Aminobutanoate + 2 H+ + NADPH | cytoplasm | 1.2.1.3 | WP_012491957.1 | -
beta-Alanyl-CoA cmmonia-lyase | beta-Alanyl-CoA <=> H+ + Ammonium + acryloyl-CoA(4-) | cytoplasm | - | LC2W_RS14470 or WP_003568204.1 | -
Beta-Aminopropion Aldehyde:NAD+ Oxidoreductase | beta-Aminopropion aldehyde + H2O + NAD+ => beta-alanine + 2 H+ + NADH | cytoplasm | - | WP_012491957.1 or LC2W_RS12390 | -